# Cardiolipin Biosynthesis CL(18:1(9Z)/20:3(11Z,14Z,17Z)/20:4(5Z,8Z,11Z,14Z)/18:2(9Z,12Z)) (SMP0215470)

Organism: Homo sapiens
Category: Metabolite Pathway / Metabolic

## Summary
Cardiolipin (CL) is an important component of the inner mitochondrial membrane where it constitutes about 20% of the total lipid composition. It is essential for the optimal function of numerous enzymes that are involved in mitochondrial energy metabolism (Wikipedia). Cardiolipin biosynthesis occurs mainly in the mitochondria, but there also exists an alternative synthesis route for CDP-diacylglycerol that takes place in the endoplasmic reticulum. This second route may supplement this pathway. All membrane-localized enzymes are coloured dark green in the image. First, dihydroxyacetone phosphate (or glycerone phosphate) from glycolysis is used by the cytosolic enzyme glycerol-3-phosphate dehydrogenase [NAD(+)] to synthesize sn-glycerol 3-phosphate. Second, the mitochondrial outer membrane enzyme glycerol-3-phosphate acyltransferase esterifies an acyl-group to the sn-1 position of sn-glycerol 3-phosphate to form 1-acyl-sn-glycerol 3-phosphate (lysophosphatidic acid or LPA). Third, the enzyme 1-acyl-sn-glycerol-3-phosphate acyltransferase converts LPA into phosphatidic acid (PA or 1,2-diacyl-sn-glycerol 3-phosphate) by esterifying an acyl-group to the sn-2 position of the glycerol backbone. PA is then transferred to the inner mitochondrial membrane to continue cardiolipin synthesis. Fourth, magnesium-dependent phosphatidate cytidylyltransferase catalyzes the conversion of PA into CDP-diacylglycerol. Fifth, CDP-diacylglycerol--glycerol-3-phosphate 3-phosphatidyltransferase synthesizes phosphatidylglycerophosphate (PGP). Sixth, phosphatidylglycerophosphatase and protein-tyrosine phosphatase dephosphorylates PGP to form phosphatidylglycerol (PG). Last, cardiolipin synthase catalyzes the synthesis of cardiolipin by transferring a phosphatidyl group from a second CDP-diacylglycerol to PG. It requires a divalent metal cation cofactor.

## Reactions among these elements
1. Dihydroxyacetone phosphate + NADH => Glycerol 3-phosphate + NAD; catalysed by Glycerol-3-phosphate dehydrogenase [NAD(+)], cytoplasmic (GPD1)
2. Oleoyl-CoA + Glycerol 3-phosphate => Coenzyme A + LysoPA(18:1(9Z)/0:0); catalysed by Glycerol-3-phosphate acyltransferase (GPAM), glycerol-3-phosphate acyltransferase

## Proteins
Glycerol-3-phosphate dehydrogenase [NAD(+)], cytoplasmic (GPD1, P21695); 1-Acyl-sn-glycerol-3-phosphate acyltransferase epsilon (AGPAT5, Q9NUQ2); Phosphatidate cytidylyltransferase 2 (CDS2, O95674); CDP-diacylglycerol--glycerol-3-phosphate 3-phosphatidyltransferase, mitochondrial (PGS1, Q32NB8); Phosphatidylglycerophosphatase and protein-tyrosine phosphatase 1 (PTPMT1, Q8WUK0); Cardiolipin synthase (CRLS1, Q9UJA2)

## Metabolites
CDP-DG(20:4(5Z,8Z,11Z,14Z)/18:2(9Z,12Z)); Cytidine monophosphate; Cytidine triphosphate; Dihydroxyacetone phosphate; Eicosatrienoyl-CoA; Glycerol 3-phosphate; LysoPA(18:1(9Z)/0:0); NAD; NADH; Oleoyl-CoA; PG(16:0/16:0)

## References
PMID 16678169, PMID 21173190, PMID 22409430, PMID 18238778, PMID 24549054, PMID 7772607, PMID 14702039, PMID 17974005